Cardiolipin Biosynthesis CL(19:0/14:0/19:0/14:0) (SMP0676604)

Organism: Shewanella denitrificans (strain OS217 / ATCC BAA-1090 / DSM 15013)
Category: Metabolite Pathway / Metabolic
Propagated by homology from SMP0631057

Summary:
Phospholipids are membrane components in E. coli. The major phospholipids of E. coli are phosphatidylethanolamine, phosphatidylglycerol, and cardiolipin. All phospholipids contain sn-glycerol-3-phosphate esterified with fatty acids at the sn-1 and sn-2 positions. The reaction starts from a glycerone phosphate (dihydroxyacetone phosphate) produced in glycolysis. The glycerone phosphate is transformed into an sn-glycerol 3-phosphate (glycerol 3 phosphate) by NADPH-driven glycerol-3-phosphate dehydrogenase. sn-Glycerol 3-phosphate is transformed to a 1-acyl-sn-glycerol 3-phosphate (lysophosphatidic acid). This can be achieved by an sn-glycerol-3-phosphate acyltransferase that interacts either with a long-chain acyl-CoA or with an acyl-[acp]. The 1-acyl-sn-glycerol 3-phosphate is transformed into a 1,2-diacyl-sn-glycerol 3-phosphate (phosphatidic acid) through a 1-acylglycerol-3-phosphate O-acyltransferase. This compound is then converted into a CPD-diacylglycerol through a CTP phosphatidate cytididyltransferase. CPD-diacylglycerol can be transformed either into an L-1-phosphatidylserine or an L-1-phosphatidylglycerol-phosphate through a phosphatidylserine synthase or a phosphatidylglycerophosphate synthase, respectively. The L-1-phosphatidylserine transforms into L-1-phosphatidylethanolamine through a phosphatidylserine decarboxylase. On the other hand, L-1-phosphatidylglycerol-phosphate gets transformed into an L-1-phosphatidyl-glycerol through a phosphatidylglycerophosphatase. These 2 products combine to produce a cardiolipin and an ethanolamine. The L-1 phosphatidyl-glycerol can also interact with cardiolipin synthase resulting in a glycerol and a cardiolipin.